Central Metabolism in an organism or community that the file does not name
Subsystem of SRR9219963.asm1 (Gibbons-Lab/2021_microbiome_course_data), a genome-scale metabolic model of an organism or community that the file does not name. It holds 4 reactions and 3 genes.
The model file names no subsystems; reactions are grouped by the subsystem or pathway that their identifiers have in BiGG, VMH, KEGG or MetaCyc, so a group may be only a fragment of its pathway.

reaction | equation | compartment | EC | gene rule | PMID
13PPDH: 1,3-propanediol dehydrogenase | 3-Hydroxypropanal + H+ + Nicotinamide adenine dinucleotide - reduced <-> 1,3-Propanediol + Nicotinamide adenine dinucleotide | cytosol | 1.1.1.202 | k141_58_11 | -
FRD2rpp: Fumarate reductase / succinate dehydrogenase (irreversible) (periplasmic, membrane potential dissipating) | 2 H+ [periplasm] + Menaquinone 8 [cytosol] + Succinate [cytosol] -> Fumarate [cytosol] + 2 H+ [cytosol] + Menaquinol 8 [cytosol] | several | - | k141_168_39 | -
G3PD: Glycerol-3-phosphate dehydrogenase (FAD) | Flavin adenine dinucleotide oxidized + Glycerol 3-phosphate <-> Dihydroxyacetone phosphate + Flavin adenine dinucleotide reduced | cytosol | 1.1.5.3, 1.1.99.5 | k141_130_42 | -
INS2D: Inositol 2-dehydrogenase | Myo-Inositol + Nicotinamide adenine dinucleotide -> 2-Inosose + H+ + Nicotinamide adenine dinucleotide - reduced | cytosol | 1.1.1.18 | - | -